Pathway: Ribosome - Pasteurella multocida subsp. multocida 3480
KEGG pathway pul03010
Organism: Pasteurella multocida subsp. multocida 3480 (Prokaryotes > Bacteria > other Gammaproteobacteria > Pasteurella)
Projected from a reference pathway through KEGG orthologs, so not all of it need apply to this organism.
Class: Genetic Information Processing > Translation

[Genes]
- NT08PM_0462: ribosomal protein S1 [K02945]
- NT08PM_1425: ribosomal protein S2 [K02967]
- NT08PM_1721: ribosomal protein S3 [K02982]
- NT08PM_1704: ribosomal protein S4 [K02986]
- NT08PM_1710: ribosomal protein S5 [K02988]
- NT08PM_2287: ribosomal protein S6 [K02990]
- NT08PM_2102: ribosomal protein S7 [K02992]
- NT08PM_1713: ribosomal protein S8 [K02994]
- NT08PM_0784: ribosomal protein S9 [K02996]
- NT08PM_1728: ribosomal protein S10 [K02946]
- NT08PM_1705: ribosomal protein S11 [K02948]
- NT08PM_2103: ribosomal protein S12 [K02950]
- NT08PM_1706: ribosomal protein S13p/S18e [K02952]
- NT08PM_1714: 30S ribosomal protein S14 [K02954]
- NT08PM_1017: ribosomal protein S15 [K02956]
- NT08PM_2171: ribosomal protein S16 [K02959]
- NT08PM_1718: ribosomal protein S17 [K02961]
- NT08PM_2289: ribosomal protein S18 [K02963]
- NT08PM_1723: ribosomal protein S19 [K02965]
- NT08PM_1993: ribosomal protein S20 [K02968]
- NT08PM_2227: ribosomal protein S21 [K02970]
- NT08PM_2096: ribosomal protein L1 [K02863]
- NT08PM_1724: ribosomal protein L2 [K02886]
- NT08PM_1727: ribosomal protein L3 [K02906]
- NT08PM_1726: ribosomal protein L4/L1 family [K02926]
- NT08PM_1715: 50S ribosomal protein L5 [K02931]
- NT08PM_1712: RpL6 [K02933]
- NT08PM_2092: ribosomal protein L7/L12 [K02935]
- NT08PM_2290: ribosomal protein L9 [K02939]
- NT08PM_2093: ribosomal protein L10, putative [K02864]
- NT08PM_2097: ribosomal protein L11 [K02867]
- NT08PM_0785: ribosomal protein L13 [K02871]
- NT08PM_1717: ribosomal protein L14 [K02874]
- NT08PM_1709: ribosomal protein L15 [K02876]
- NT08PM_1720: ribosomal protein L16 [K02878]
- NT08PM_1702: ribosomal protein L17 [K02879]
- NT08PM_1711: ribosomal protein L18 [K02881]
- NT08PM_2168: ribosomal protein L19 [K02884]
- NT08PM_0696: ribosomal protein L20 [K02887]
- NT08PM_0969: ribosomal protein L21 [K02888]
- NT08PM_1722: ribosomal protein L22 [K02890]
- NT08PM_1725: ribosomal protein L23 [K02892]
- NT08PM_1716: ribosomal protein L24 [K02895]
- NT08PM_0659: ribosomal L25p family [K02897]
- NT08PM_0968: ribosomal protein L27 [K02899]
- NT08PM_0011: 50S ribosomal protein L28 [K02902]
- NT08PM_1719: ribosomal protein L29 [K02904]
- NT08PM_0020: 50S ribosomal protein L31 [K02909]
- NT08PM_1107: 50S ribosomal protein L31 type B [K02909]
- NT08PM_1483: ribosomal protein L32 [K02911]
- NT08PM_0012: 50S ribosomal protein L33 [K02913]
- NT08PM_2303: ribosomal protein L34 [K02914]
- NT08PM_0697: ribosomal protein L35 [K02916]
- NT08PM_1108: ribosomal protein L36 [K02919]
- NT08PM_1707: ribosomal protein L36 [K02919]
- NT08PM_R0005: 16S ribosomal RNA [K01977]
- NT08PM_R0006: 16S ribosomal RNA [K01977]
- NT08PM_R0004: 16S ribosomal RNA [K01977]
- NT08PM_R0002: 16S ribosomal RNA [K01977]
- NT08PM_R0003: 16S ribosomal RNA [K01977]
- NT08PM_R0001: 16S ribosomal RNA [K01977]
- NT08PM_R0007: 23S ribosomal RNA [K01980]
- NT08PM_R00011: 23S ribosomal RNA [K01980]
- NT08PM_R00012: 23S ribosomal RNA [K01980]
- NT08PM_R00010: 23S ribosomal RNA [K01980]
- NT08PM_R0008: 23S ribosomal RNA [K01980]
- NT08PM_R0009: 23S ribosomal RNA [K01980]
- NT08PM_R00013: 5S ribosomal RNA [K01985]
- NT08PM_R00014: 5S ribosomal RNA [K01985]
- NT08PM_R00015: 5S ribosomal RNA [K01985]
- NT08PM_R00016: 5S ribosomal RNA [K01985]
- NT08PM_R00017: 5S ribosomal RNA [K01985]
- NT08PM_R00018: 5S ribosomal RNA [K01985]
